One subsystem of 2702.165 (emmamglass/bacterialvaginosis_interactions), a genome-scale metabolic model of Gardnerella vaginalis: 4 reactions and 3 genes.
The model file names no subsystems; reactions are grouped by the subsystem or pathway that their identifiers have in BiGG, VMH, KEGG or MetaCyc, so a group may be only a fragment of its pathway.
The model names genes by KEGG entries, such as gvg:HMPREF0421_21230. These are probably homologs, not this organism's own genes.

1. Propionyl-Coa Carboxylase, EC 6.4.1.3
   ATP + Propionyl-CoA + H2CO3 => D-methylmalonyl-CoA + ADP + Phosphate + H+  (cytosol)
   Genes: gvg:HMPREF0421_21230 or gvh:HMPREF9231_0304

2. Valine Transaminase, EC 2.6.1.42, 2.6.1.6
   2-Oxoglutarate + L-Valine <=> L-Glutamate + 3-Methyl-2-oxobutanoate  (cytosol)
   Genes: gva:HMPREF0424_0858

3. Isoleucine Transaminase, EC 2.6.1.42
   L-Isoleucine + 2-Oxoglutarate <=> 3MOP + L-Glutamate  (cytosol)
   Genes: gva:HMPREF0424_0858

4. BRANCHED-CHAINAMINOTRANSFERLEU-RXN, EC 2.6.1.42, 2.6.1.6, 2.6.1.67
   L-Leucine + 2-Oxoglutarate <=> 4MOP + L-Glutamate  (cytosol)
   Genes: gva:HMPREF0424_0858

Genes: gvg:HMPREF0421_21230, gvh:HMPREF9231_0304, gva:HMPREF0424_0858

Subsystem: Valine, leucine and isoleucine degradation